Fatty acid elongation in Homo sapiens
Subsystem of SNB_75_Zielinski_2017_core (PhysiCelldFBA/dfba_sbml_models), a genome-scale metabolic model of Homo sapiens. It holds 4 reactions and 2 genes.
The model file names no subsystems; reactions are grouped by the subsystem or pathway that their identifiers have in BiGG, VMH, KEGG or MetaCyc, so a group may be only a fragment of its pathway.

reaction | equation | compartment | EC | gene rule | PMID
palmitoyl-CoA desaturase (n-C16:0CoA -> n-C16:1CoA) | H+ + NADH + O2 + Palmitoyl-CoA (n-C16:0CoA) -> 2 H2O + Hexadecenoyl-CoA (n-C16:1CoA) + NAD+ | cytosol | - | SCD | -
fatty-acyl-CoA synthase (n-C18:0CoA) | 3 H+ + Malonyl-CoA + 2 NADPH + Palmitoyl-CoA (n-C16:0CoA) -> CO2 + CoA + H2O + 2 NADP+ + Stearoyl-CoA (n-C18:0CoA) | cytosol | 2.3.1.86 | FASN | -
stearoyl-CoA desaturase (n-C18:0CoA -> n-C18:1CoA) | H+ + NADH + O2 + Stearoyl-CoA (n-C18:0CoA) -> 2 H2O + NAD+ + Octadecenoyl-CoA (n-C18:1CoA) | cytosol | - | SCD | -
b-ketoacyl synthetase (palmitate, n-C16:0) | Acetyl-CoA + 20 H+ + 7 Malonyl-CoA + 14 NADPH -> 7 CO2 + 8 CoA + 6 H2O + Hexadecanoate (n-C16:0) + 14 NADP+ | cytosol | 2.3.1.41, 2.3.1.85 | FASN | -